formate assimilation into 5,10-methylenetetrahydrofolate in an organism or community that the file does not name
Subsystem of GCA_900475675.1 (dienerlab/2026_strain_course), a genome-scale metabolic model of an organism or community that the file does not name. It holds 3 reactions and 2 genes.

reaction | equation | compartment | EC | gene rule | PMID
rxn00690_c0: Formate:tetrahydrofolate ligase (ADP-forming) | ATP + Formate + Tetrahydrofolate -> Phosphate + ADP + 10-Formyltetrahydrofolate | cytosol | 6.3.4.3 | LS483403_1_830 | -
rxn01211_c0: 5,10-Methenyltetrahydrofolate 5-hydrolase(decyclizing) | H2O + 5-10-Methenyltetrahydrofolate <-> H+ + 10-Formyltetrahydrofolate | cytosol | 3.5.4.9 | LS483403_1_467 | -
rxn00907_c0: 5,10-methylenetetrahydrofolate:NADP+ oxidoreductase | NADP + 5-10-Methylenetetrahydrofolate <-> NADPH + 5-10-Methenyltetrahydrofolate | cytosol | 1.5.1.5 | LS483403_1_467 | -

Genes: LS483403_1_830, LS483403_1_467